# Ribosome biogenesis in eukaryotes - Limnohabitans sp. INBF002
KEGG pathway limi03008
Organism: Limnohabitans sp. INBF002 (Prokaryotes > Bacteria > Betaproteobacteria > Limnohabitans)
Genes are placed on KEGG's reference pathway by orthology. The organism may not use every step.
Only part of this genome's gene assignments is listed here.
Class: Genetic Information Processing > Translation

## Genes
  orn (LINBF2_18070): oligoribonuclease [K13288; EC 3.1.-.-]
